One subsystem of iJO1366TRFBA (opencobra/cobratoolbox), a genome-scale metabolic model of Escherichia coli str. K-12 substr. MG1655: 12 reactions.
The model file names no subsystems; reactions are grouped by the subsystem or pathway that their identifiers have in BiGG, VMH, KEGG or MetaCyc, so a group may be only a fragment of its pathway.

1. ATP phosphoribosyltransferase, EC 2.4.2.17
   ATP C10H12N5O13P3 + 5-Phospho-alpha-D-ribose 1-diphosphate => Diphosphate + 1-(5-Phosphoribosyl)-ATP  (cytosol)

2. Phosphoribosyl-ATP pyrophosphatase, EC 3.6.1.31
   H2O + 1-(5-Phosphoribosyl)-ATP => H+ + Diphosphate + 1-(5-Phosphoribosyl)-AMP  (cytosol)

3. Phosphoribosyl-AMP cyclohydrolase, EC 3.5.4.19
   H2O + 1-(5-Phosphoribosyl)-AMP => 1-(5-Phosphoribosyl)-5-[(5-phosphoribosylamino)methylideneamino]imidazole-4-carboxamide  (cytosol)

4. 1-(5-phosphoribosyl)-5-[(5-phosphoribosylamino)methylideneamino)imidazole-4-carboxamide isomerase, EC 5.3.1.16
   1-(5-Phosphoribosyl)-5-[(5-phosphoribosylamino)methylideneamino]imidazole-4-carboxamide => 5-[(5-phospho-1-deoxyribulos-1-ylamino)methylideneamino]-1-(5-phosphoribosyl)imidazole-4-carboxamide  (cytosol)

5. Imidazole-glycerol-3-phosphate synthase, EC 2.4.2.-, 4.1.3.-, 4.3.2.
   gln-L + 5-[(5-phospho-1-deoxyribulos-1-ylamino)methylideneamino]-1-(5-phosphoribosyl)imidazole-4-carboxamide => 5-Amino-1-(5-Phospho-D-ribosyl)imidazole-4-carboxamide + D-erythro-1-(Imidazol-4-yl)glycerol 3-phosphate + glu-L + H+  (cytosol)

6. Imidazoleglycerol-phosphate dehydratase, EC 4.2.1.19
   D-erythro-1-(Imidazol-4-yl)glycerol 3-phosphate => H2O + 3-(Imidazol-4-yl)-2-oxopropyl phosphate  (cytosol)

7. Histidinol-phosphate transaminase, EC 2.6.1.9
   glu-L + 3-(Imidazol-4-yl)-2-oxopropyl phosphate => 2-Oxoglutarate + L-Histidinol phosphate  (cytosol)

8. Histidinol-phosphatase, EC 3.1.3.15
   H2O + L-Histidinol phosphate => L-Histidinol + Phosphate  (cytosol)

9. Histidinol dehydrogenase, EC 1.1.1.23
   H2O + L-Histidinol + 2 NAD+ => 3 H+ + his-L + 2 NADH  (cytosol)

10. 1-(5-phosphoribosyl)-5-[(5-phosphoribosylamino)methylideneamino)imidazole-4-carboxamide isomerase, EC 5.3.1.16
   5-[(5-phospho-1-deoxyribulos-1-ylamino)methylideneamino]-1-(5-phosphoribosyl)imidazole-4-carboxamide => 1-(5-Phosphoribosyl)-5-[(5-phosphoribosylamino)methylideneamino]imidazole-4-carboxamide  (cytosol)

11. Phosphoribosylpyrophosphate synthetase, EC 2.7.6.1
   ATP C10H12N5O13P3 + Alpha-D-Ribose 5-phosphate => AMP C10H12N5O7P + H+ + 5-Phospho-alpha-D-ribose 1-diphosphate  (cytosol)

12. Phosphoribosylpyrophosphate synthetase, EC 2.7.6.1
   AMP C10H12N5O7P + H+ + 5-Phospho-alpha-D-ribose 1-diphosphate => ATP C10H12N5O13P3 + Alpha-D-Ribose 5-phosphate  (cytosol)

Subsystem: Histidine metabolism